# Pantothenate and CoA biosynthesis - Corynebacterium ulcerans 210932
KEGG pathway cun00770
Organism: Corynebacterium ulcerans 210932 (Prokaryotes > Bacteria > Actinomycetota > Corynebacterium)
Derived from the reference map by orthology, which does not show that the pathway is active here.
Class: Metabolism > Metabolism of cofactors and vitamins

Coenzyme A biosynthesis, pantothenate => CoA (module M00120, complete in this genome)
Step 1: Pantothenate => D-4'-Phosphopantothenate. ATP + Pantothenate <=> ADP + D-4'-Phosphopantothenate (R03018, EC 2.7.1.33). Catalysed by type I pantothenate kinase: coaA (Cul210932_0811).
Step 2: D-4'-Phosphopantothenate => (R)-4'-Phosphopantothenoyl-L-cysteine. CTP + D-4'-Phosphopantothenate + L-Cysteine <=> CMP + Diphosphate + (R)-4'-Phosphopantothenoyl-L-cysteine (R04231, EC 6.3.2.5). Catalysed by phosphopantothenoylcysteine decarboxylase / phosphopantothenate---cysteine ligase: coaBC (Cul210932_1291).
Step 3: (R)-4'-Phosphopantothenoyl-L-cysteine => Pantetheine 4'-phosphate. (R)-4'-Phosphopantothenoyl-L-cysteine <=> Pantetheine 4'-phosphate + CO2 (R03269, EC 4.1.1.36). Catalysed by phosphopantothenoylcysteine decarboxylase / phosphopantothenate---cysteine ligase: coaBC.
Step 4: Pantetheine 4'-phosphate <=> Dephospho-CoA. ATP + Pantetheine 4'-phosphate <=> Diphosphate + Dephospho-CoA (R03035, EC 2.7.7.3). Catalysed by pantetheine-phosphate adenylyltransferase: coaD (Cul210932_1025).
Step 5: Dephospho-CoA => CoA. ATP + Dephospho-CoA <=> ADP + CoA (R00130, EC 2.7.1.24). Catalysed by dephospho-CoA kinase: coaE (Cul210932_1038).

Pantothenate biosynthesis, valine/L-aspartate => pantothenate (module M00119, partly present)
Step 1: L-Valine <=> 3-Methyl-2-oxobutanoic acid. L-Valine + 2-Oxoglutarate <=> 3-Methyl-2-oxobutanoic acid + L-Glutamate (R01214, EC 2.6.1.42). Catalysed by branched-chain amino acid aminotransferase: ilvE (Cul210932_1621).
Step 2: 3-Methyl-2-oxobutanoic acid => 2-Dehydropantoate. Reaction R01226. No gene is listed for this step.
Step 3: 2-Dehydropantoate <=> (R)-Pantoate. (R)-Pantoate + NADP+ <=> 2-Dehydropantoate + NADPH + H+ (R02472, EC 1.1.1.169). Catalysed by 2-dehydropantoate 2-reductase: panE (Cul210932_0837).
Step 4: New starting compound: L-Aspartate => beta-Alanine. Reaction R00489. No gene is listed for this step.
Step 5: (R)-Pantoate + beta-Alanine => Pantothenate. ATP + (R)-Pantoate + beta-Alanine <=> AMP + Diphosphate + Pantothenate (R02473, EC 6.3.2.1). Catalysed by pantoate--beta-alanine ligase: panC (Cul210932_1985).

Further reactions
  CoA + Apo-[acyl-carrier protein] => Acyl-carrier protein + Adenosine 3',5'-bisphosphate. CoA + Apo-[acyl-carrier protein] <=> Adenosine 3',5'-bisphosphate + Acyl-carrier protein (R01625, EC 2.7.8.7). Catalysed by holo-[acyl-carrier protein] synthase: acpS (Cul210932_1824).
  Pyruvate => (S)-2-Acetolactate. (S)-2-Acetolactate + CO2 <=> 2 Pyruvate (R00226, EC 2.2.1.6). Catalysed by acetolactate synthase I/II/III large subunit: ilvB (Cul210932_0981); acetolactate synthase I/III small subunit: ilvN (Cul210932_0982).
  (S)-2-Acetolactate => (R)-2,3-Dihydroxy-3-methylbutanoate. (R)-2,3-Dihydroxy-3-methylbutanoate + NADP+ <=> (S)-2-Acetolactate + NADPH + H+ (R04439, EC 1.1.1.86). Catalysed by ketol-acid reductoisomerase: ilvC (Cul210932_0983).
  (R)-2,3-Dihydroxy-3-methylbutanoate => 3-Methyl-2-oxobutanoic acid. (R)-2,3-Dihydroxy-3-methylbutanoate <=> 3-Methyl-2-oxobutanoic acid + H2O (R04441, EC 4.2.1.9). Catalysed by dihydroxy-acid dehydratase: ilvD (Cul210932_0978).
  Pantetheine => Pantetheine 4'-phosphate. ATP + Pantetheine <=> ADP + Pantetheine 4'-phosphate (R02971, EC 2.7.1.33). Catalysed by type I pantothenate kinase: coaA.
  N-((R)-Pantothenoyl)-L-cysteine => (R)-4'-Phosphopantothenoyl-L-cysteine. ATP + N-((R)-Pantothenoyl)-L-cysteine <=> ADP + (R)-4'-Phosphopantothenoyl-L-cysteine (R04391, EC 2.7.1.33). Catalysed by type I pantothenate kinase: coaA.

Modules complete in this genome
  Valine/isoleucine biosynthesis, pyruvate => valine / 2-oxobutanoate => isoleucine (M00019)
  Coenzyme A biosynthesis, pantothenate => CoA (M00120)
